A KEGG organism pathway
Organism: Sphingobium sp. YG1 (Prokaryotes > Bacteria > Alphaproteobacteria > Sphingobium)
Projected from a reference pathway through KEGG orthologs, so not all of it need apply to this organism.

Genes:
- YGS_C1P2563: GTP cyclohydrolase II [K01497; EC 3.5.4.25]
- YGS_C1P3218: 3-deoxy-7-phosphoheptulonate synthase [K01626; EC 2.5.1.54]
- YGS_C1P1547: anthranilate synthase component I [K01657; EC 4.1.3.27]
- YGS_C1P1197: anthranilate synthase component II [K01658; EC 4.1.3.27]
- YGS_C1P2427: long-chain acyl-CoA synthetase [K01897; EC 6.2.1.3]
- YGS_C2P0701: long-chain acyl-CoA synthetase [K01897; EC 6.2.1.3]
- YGS_C2P1310: long-chain acyl-CoA synthetase [K01897; EC 6.2.1.3]
- YGS_C2P0014: peptide/nickel transport system ATP-binding protein/peptide/nickel transport system ATP-binding protein [K02031]
- YGS_C2P0016: peptide/nickel transport system permease protein [K02033]
- YGS_C2P0015: peptide/nickel transport system permease protein [K02034]
- YGS_C1P1936: peptide/nickel transport system substrate-binding protein [K02035]
- YGS_C2P0017: peptide/nickel transport system substrate-binding protein [K02035]
- YGS_C1P1132: preprotein translocase subunit SecA [K03070; EC 7.4.2.8]
- YGS_C1P0007: preprotein translocase subunit SecB [K03071]
- YGS_C1P1665: preprotein translocase subunit SecE [K03073]
- YGS_C1P1544: preprotein translocase subunit SecG [K03075]
- YGS_C1P2155: preprotein translocase subunit SecY [K03076]
- YGS_C1P0029: signal recognition particle subunit SRP54 [K03106; EC 3.6.5.4]
- YGS_C1P0282: fused signal recognition particle receptor [K03110]
- YGS_C1P2192: preprotein translocase subunit YajC [K03210]
- YGS_C1P2926: YidC/Oxa1 family membrane protein insertase [K03217]
- YGS_C1P2382: type IV secretion system protein TrbL [K07344]
- YGS_C1P2749: type IV secretion system protein TrbL [K07344]
- YGS_C1P2446: diaminohydroxyphosphoribosylaminopyrimidine deaminase\/5-amino-6-(5-phosphoribosylamino)uracil reductase [K11752; EC 3.5.4.26, 1.1.1.193]
- YGS_C1P0962: outer membrane protein, multidrug efflux system [K18139]
- YGS_C2P0975: outer membrane protein, multidrug efflux system [K18139]
- YGS_C3P0004: outer membrane protein, multidrug efflux system [K18139]
- YGS_C1P2381: type IV secretion system protein TrbJ [K20266]
- YGS_C1P2748: type IV secretion system protein TrbJ [K20266]
- YGS_C1P2377: type IV secretion system protein TrbB [K20527; EC 7.4.2.8]
- YGS_C1P2726: type IV secretion system protein TrbB [K20527; EC 7.4.2.8]
- YGS_C1P2378: type IV secretion system protein TrbC [K20528]
- YGS_C1P2727: type IV secretion system protein TrbC [K20528]
- YGS_C1P2379: type IV secretion system protein TrbD [K20529]
- YGS_C1P2728: type IV secretion system protein TrbD [K20529]
- YGS_C1P2380: type IV secretion system protein TrbE [K20530; EC 7.4.2.8]
- YGS_C1P2729: type IV secretion system protein TrbE [K20530; EC 7.4.2.8]
- YGS_C1P2383: type IV secretion system protein TrbF [K20531]
- YGS_C1P2750: type IV secretion system protein TrbF [K20531]
- YGS_C1P2384: type IV secretion system protein TrbG [K20532]
- YGS_C1P2751: type IV secretion system protein TrbG [K20532]
- YGS_C1P2385: type IV secretion system protein TrbI [K20533]
- YGS_C1P2752: type IV secretion system protein TrbI [K20533]

Name of this pathway: Quorum sensing - Sphingobium sp. YG1
KEGG pathway spyg02024
Class: Cellular Processes > Cellular community - prokaryotes
